Terpenoid backbone biosynthesis in Rickettsia australis (strain Cutlack)
Subsystem of Path2Models BMID000000141322, a genome-scale metabolic model of Rickettsia australis (strain Cutlack). It holds 4 reactions and 4 genes.
The model assigns no subsystems; reactions are grouped by the KEGG pathway of their KEGG reaction, so a group may be only a fragment of its pathway. Arrows are two-way because the pipeline did not curate directions.

reaction | equation | compartment | EC | gene rule | PMID
MNXR341_i: Acetyl-CoA:acetyl-CoA C-acetyltransferase | CoA + acetoacetyl-CoA(4-) <-> 2 acetyl-CoA(4-) | intracellular | 2.3.1.16, 2.3.1.9 | MC5_02035 | -
MNXR55657_i: Isopentenyl-diphosphate delta3-delta2-isomerase | Dimethylallyl diphosphate <-> Isopentenyl diphosphate | intracellular | 5.3.3.2 | MC5_04245 | -
MNXR55990_i: (2E,6E)-farnesyl-diphosphate:isopentenyl-diphosphate cistransferase (adding 8 isopentenyl units) | Farnesyl diphosphate + 8 Isopentenyl diphosphate <-> 8 diphosphate(3-) + Undecaprenyl diphosphate | intracellular | 2.5.1.31 | MC5_04900 | -
MNXR55805_i: (2E,6E)-farnesyl-diphosphate:isopentenyl-diphosphate farnesyltranstransferase (adding 5 isopentenyl units) | Farnesyl diphosphate + 5 Isopentenyl diphosphate <-> 5 diphosphate(3-) + all-trans-Octaprenyl diphosphate | intracellular | 2.5.1.90 | MC5_04035 | -

Genes: MC5_02035, MC5_04245, MC5_04900, MC5_04035